Cysteine and methionine metabolism in Methanosarcina barkeri str. Fusaro
Subsystem of Methanosarcina_barkeri_str._fusaro_SEED_model (yw595/SEED), a genome-scale metabolic model of Methanosarcina barkeri str. Fusaro. It holds 10 reactions and 9 genes.
The model file names no subsystems; reactions are grouped by the subsystem or pathway that their identifiers have in BiGG, VMH, KEGG or MetaCyc, so a group may be only a fragment of its pathway.

1. S-Adenosyl-L-homocysteine hydrolase, EC 3.3.1.1
   H2O + S-Adenosyl-homocysteine <=> Homocysteine + Adenosine  (cytosol)
   Genes: MBd2147

2. 5-Methyltetrahydrofolate:L-homocysteine S-methyltransferase, EC 2.1.1.14
   Homocysteine + 5-Methyltetrahydrofolate => L-Methionine + Tetrahydrofolate  (cytosol)
   Genes: MBd3454orMBd3453

3. ATP:L-methione S-adenosyltransferase, EC 2.5.1.6
   H2O + ATP + L-Methionine => Phosphate + PPi + S-Adenosyl-L-methionine  (cytosol)
   Genes: MBd2796orMBd5065

4. L-Methionine methanethiol-lyase (deaminating), EC 4.4.1.11
   H2O + L-Methionine => NH3 + 2-Oxobutyrate + MTTL  (cytosol)
   Genes: MBd2586

5. Acetyl-CoA:L-homoserine O-acetyltransferase, EC 2.3.1.31
   Acetyl-CoA + L-Homoserine <=> CoA + O-Acetyl-L-homoserine  (cytosol)
   Genes: MBd0936

6. O-Acetyl-L-homoserine acetate-lyase (adding methanethiol), EC 2.5.1.49
   H2S + O-Acetyl-L-homoserine => Acetate + H+ + Homocysteine  (cytosol)
   Genes: MBd0935

7. O3-Acetyl-L-serine acetate-lyase (adding hydrogen sulfide), EC 2.5.1.65
   H2S + O-Acetyl-L-serine <=> Acetate + H+ + L-Cysteine  (cytosol)
   Genes: MBd0949

8. L-Cysteine L-homocysteine-lyase (deaminating), EC 4.4.1.1
   H2O + L-Cysteine => NH3 + Pyruvate + H2S  (cytosol)
   Genes: MBd2586

9. 5'-Methylthioadenosine:orthophosphate, EC 2.4.2.28
   Phosphate + H+ + 5-Methylthioadenosine => Adenine + methylthioribose-1-phosphate  (cytosol)
   Genes: MBd1403

10. serine O-acetyltransferase, EC 2.3.1.30
   Acetyl-CoA + L-Serine <=> CoA + O-Acetyl-L-serine  (cytosol)
   Genes: MBd0950

Genes: MBd2147, MBd0935, MBd2586, MBd0949, MBd0936, MBd2796orMBd5065, MBd3454orMBd3453, MBd1403, MBd0950